ecModel_batch (SysBioChalmers/EnzymeConstrained_humanModels): Linoleate metabolism
Organism: Homo sapiens
40 reactions and 13 genes.

1. (arm) (arm_HMR_2441)
   13(S)-HPODE + H+ + NADPH → pmet_HMR_2441  (cytosol)
   Genes: GPX7 or PRDX6 or GPX8 or GPX4 or GPX2 or GPX3 or GPX1

2. (No1) (HMR_2441No1)
   4.1459e-07 prot_Q96SL4 [extracellular] + pmet_HMR_2441 [cytosol] → 13(S)-HODE [cytosol] + H2O [cytosol] + NADP+ [cytosol]
   Genes: GPX7

3. (No2) (HMR_2441No2)
   1.3275e-08 prot_P30041 [extracellular] + pmet_HMR_2441 [cytosol] → 13(S)-HODE [cytosol] + H2O [cytosol] + NADP+ [cytosol]
   Genes: PRDX6

4. (No3) (HMR_2441No3)
   4.1459e-07 prot_Q8TED1 [extracellular] + pmet_HMR_2441 [cytosol] → 13(S)-HODE [cytosol] + H2O [cytosol] + NADP+ [cytosol]
   Genes: GPX8

5. (No4) (HMR_2441No4)
   3.0525e-06 prot_P36969 [extracellular] + pmet_HMR_2441 [cytosol] → 13(S)-HODE [cytosol] + H2O [cytosol] + NADP+ [cytosol]
   Genes: GPX4

6. (No5) (HMR_2441No5)
   4.1459e-07 prot_P18283 [extracellular] + pmet_HMR_2441 [cytosol] → 13(S)-HODE [cytosol] + H2O [cytosol] + NADP+ [cytosol]
   Genes: GPX2

7. (No6) (HMR_2441No6)
   4.1459e-07 prot_P22352 [extracellular] + pmet_HMR_2441 [cytosol] → 13(S)-HODE [cytosol] + H2O [cytosol] + NADP+ [cytosol]
   Genes: GPX3

8. (No7) (HMR_2441No7)
   4.1459e-07 prot_P07203 [extracellular] + pmet_HMR_2441 [cytosol] → 13(S)-HODE [cytosol] + H2O [cytosol] + NADP+ [cytosol]
   Genes: GPX1

9. (arm) (arm_HMR_2455)
   H+ + linoleate + NADPH + O2 → pmet_HMR_2455  (cytosol)
   Genes: CYP2E1 or CYP1B1 or CYP1A1 or CYP2U1 or CYP2S1

10. (No1) (HMR_2455No1)
   1.177e-05 prot_P05181 [extracellular] + pmet_HMR_2455 [cytosol] → 9(10)-EpOME [cytosol] + H2O [cytosol] + NADP+ [cytosol]
   Genes: CYP2E1

11. (No1) (HMR_2459No1)
   9(10)-EpOME [cytosol] + H2O [cytosol] + 0.00020745 prot_P07099 [extracellular] → 9,10-hydroxyoctadec-12(Z)-enoate [cytosol]
   Genes: EPHX1

12. (reversible) (No1) (HMR_2459_REVNo1)
   9,10-hydroxyoctadec-12(Z)-enoate [cytosol] + 0.00020745 prot_P07099 [extracellular] → 9(10)-EpOME [cytosol] + H2O [cytosol]
   Genes: EPHX1

13. (No2) (HMR_2455No2)
   2.1786e-05 prot_Q16678 [extracellular] + pmet_HMR_2455 [cytosol] → 9(10)-EpOME [cytosol] + H2O [cytosol] + NADP+ [cytosol]
   Genes: CYP1B1

14. (No3) (HMR_2455No3)
   2.1786e-05 prot_P04798 [extracellular] + pmet_HMR_2455 [cytosol] → 9(10)-EpOME [cytosol] + H2O [cytosol] + NADP+ [cytosol]
   Genes: CYP1A1

15. (No4) (HMR_2455No4)
   pmet_HMR_2455 [cytosol] + 2.1786e-05 prot_Q7Z449 [extracellular] → 9(10)-EpOME [cytosol] + H2O [cytosol] + NADP+ [cytosol]
   Genes: CYP2U1

16. (No5) (HMR_2455No5)
   pmet_HMR_2455 [cytosol] + 2.1786e-05 prot_Q96SQ9 [extracellular] → 9(10)-EpOME [cytosol] + H2O [cytosol] + NADP+ [cytosol]
   Genes: CYP2S1

17. (arm) (arm_HMR_2456)
   H+ + linoleate + NADPH + O2 → pmet_HMR_2456  (endoplasmic reticulum)
   Genes: CYP2E1 or CYP1B1 or CYP1A1 or CYP2U1 or CYP2S1

18. (No1) (HMR_2456No1)
   1.177e-05 prot_P05181 [extracellular] + pmet_HMR_2456 [endoplasmic reticulum] → 9(10)-EpOME [endoplasmic reticulum] + H2O [endoplasmic reticulum] + NADP+ [endoplasmic reticulum]
   Genes: CYP2E1

19. (No1) (HMR_2460No1)
   9(10)-EpOME [endoplasmic reticulum] + H2O [endoplasmic reticulum] + 0.00020745 prot_P07099 [extracellular] → 9,10-hydroxyoctadec-12(Z)-enoate [endoplasmic reticulum]
   Genes: EPHX1

20. (reversible) (No1) (HMR_2460_REVNo1)
   9,10-hydroxyoctadec-12(Z)-enoate [endoplasmic reticulum] + 0.00020745 prot_P07099 [extracellular] → 9(10)-EpOME [endoplasmic reticulum] + H2O [endoplasmic reticulum]
   Genes: EPHX1

21. (No2) (HMR_2456No2)
   2.1786e-05 prot_Q16678 [extracellular] + pmet_HMR_2456 [endoplasmic reticulum] → 9(10)-EpOME [endoplasmic reticulum] + H2O [endoplasmic reticulum] + NADP+ [endoplasmic reticulum]
   Genes: CYP1B1

22. (No3) (HMR_2456No3)
   2.1786e-05 prot_P04798 [extracellular] + pmet_HMR_2456 [endoplasmic reticulum] → 9(10)-EpOME [endoplasmic reticulum] + H2O [endoplasmic reticulum] + NADP+ [endoplasmic reticulum]
   Genes: CYP1A1

23. (No4) (HMR_2456No4)
   2.1786e-05 prot_Q7Z449 [extracellular] + pmet_HMR_2456 [endoplasmic reticulum] → 9(10)-EpOME [endoplasmic reticulum] + H2O [endoplasmic reticulum] + NADP+ [endoplasmic reticulum]
   Genes: CYP2U1

24. (No5) (HMR_2456No5)
   2.1786e-05 prot_Q96SQ9 [extracellular] + pmet_HMR_2456 [endoplasmic reticulum] → 9(10)-EpOME [endoplasmic reticulum] + H2O [endoplasmic reticulum] + NADP+ [endoplasmic reticulum]
   Genes: CYP2S1

25. (arm) (arm_HMR_2457)
   H+ + linoleate + NADPH + O2 → pmet_HMR_2457  (cytosol)
   Genes: CYP2E1 or CYP1B1 or CYP1A1 or CYP2U1 or CYP2S1

26. (No1) (HMR_2457No1)
   1.177e-05 prot_P05181 [extracellular] + pmet_HMR_2457 [cytosol] → 12(13)-EpOME [cytosol] + H2O [cytosol] + NADP+ [cytosol]
   Genes: CYP2E1

27. (No1) (HMR_2465No1)
   12(13)-EpOME [cytosol] + H2O [cytosol] + 0.00020745 prot_P07099 [extracellular] → 12,13-hydroxyoctadec-9(z)-enoate [cytosol]
   Genes: EPHX1

28. (reversible) (No1) (HMR_2465_REVNo1)
   12,13-hydroxyoctadec-9(z)-enoate [cytosol] + 0.00020745 prot_P07099 [extracellular] → 12(13)-EpOME [cytosol] + H2O [cytosol]
   Genes: EPHX1

29. (No2) (HMR_2457No2)
   2.1786e-05 prot_Q16678 [extracellular] + pmet_HMR_2457 [cytosol] → 12(13)-EpOME [cytosol] + H2O [cytosol] + NADP+ [cytosol]
   Genes: CYP1B1

30. (No3) (HMR_2457No3)
   2.1786e-05 prot_P04798 [extracellular] + pmet_HMR_2457 [cytosol] → 12(13)-EpOME [cytosol] + H2O [cytosol] + NADP+ [cytosol]
   Genes: CYP1A1

31. (No4) (HMR_2457No4)
   2.1786e-05 prot_Q7Z449 [extracellular] + pmet_HMR_2457 [cytosol] → 12(13)-EpOME [cytosol] + H2O [cytosol] + NADP+ [cytosol]
   Genes: CYP2U1

32. (No5) (HMR_2457No5)
   2.1786e-05 prot_Q96SQ9 [extracellular] + pmet_HMR_2457 [cytosol] → 12(13)-EpOME [cytosol] + H2O [cytosol] + NADP+ [cytosol]
   Genes: CYP2S1

33. (arm) (arm_HMR_2458)
   H+ + linoleate + NADPH + O2 → pmet_HMR_2458  (endoplasmic reticulum)
   Genes: CYP2E1 or CYP1B1 or CYP1A1 or CYP2U1 or CYP2S1

34. (No1) (HMR_2458No1)
   1.177e-05 prot_P05181 [extracellular] + pmet_HMR_2458 [endoplasmic reticulum] → 12(13)-EpOME [endoplasmic reticulum] + H2O [endoplasmic reticulum] + NADP+ [endoplasmic reticulum]
   Genes: CYP2E1

35. (No1) (HMR_2466No1)
   12(13)-EpOME [endoplasmic reticulum] + H2O [endoplasmic reticulum] + 0.00020745 prot_P07099 [extracellular] → 12,13-hydroxyoctadec-9(z)-enoate [endoplasmic reticulum]
   Genes: EPHX1

36. (reversible) (No1) (HMR_2466_REVNo1)
   12,13-hydroxyoctadec-9(z)-enoate [endoplasmic reticulum] + 0.00020745 prot_P07099 [extracellular] → 12(13)-EpOME [endoplasmic reticulum] + H2O [endoplasmic reticulum]
   Genes: EPHX1

37. (No2) (HMR_2458No2)
   2.1786e-05 prot_Q16678 [extracellular] + pmet_HMR_2458 [endoplasmic reticulum] → 12(13)-EpOME [endoplasmic reticulum] + H2O [endoplasmic reticulum] + NADP+ [endoplasmic reticulum]
   Genes: CYP1B1

38. (No3) (HMR_2458No3)
   2.1786e-05 prot_P04798 [extracellular] + pmet_HMR_2458 [endoplasmic reticulum] → 12(13)-EpOME [endoplasmic reticulum] + H2O [endoplasmic reticulum] + NADP+ [endoplasmic reticulum]
   Genes: CYP1A1

39. (No4) (HMR_2458No4)
   2.1786e-05 prot_Q7Z449 [extracellular] + pmet_HMR_2458 [endoplasmic reticulum] → 12(13)-EpOME [endoplasmic reticulum] + H2O [endoplasmic reticulum] + NADP+ [endoplasmic reticulum]
   Genes: CYP2U1

40. (No5) (HMR_2458No5)
   2.1786e-05 prot_Q96SQ9 [extracellular] + pmet_HMR_2458 [endoplasmic reticulum] → 12(13)-EpOME [endoplasmic reticulum] + H2O [endoplasmic reticulum] + NADP+ [endoplasmic reticulum]
   Genes: CYP2S1